Biosynthesis of secondary metabolites - Lactococcus lactis subsp. lactis CV56 (part 2 of 2)
KEGG pathway llt01110
Organism: Lactococcus lactis subsp. lactis CV56 (Prokaryotes > Bacteria > Bacilli > Lactococcus)
Genes are placed on KEGG's reference pathway by orthology. The organism may not use every step.

Further reactions:
- Phosphoenolpyruvate + Glycerone <=> Pyruvate + Glycerone phosphate (R01012, EC 2.7.1.121). Catalysed by phosphoenolpyruvate---glycerone phosphotransferase subunit DhaK: dhaK2 (CVCAS_0229).
- Pyruvate <=> Phosphoenolpyruvate. ATP + Pyruvate <=> ADP + Phosphoenolpyruvate (R00200, EC 2.7.1.40). Catalysed by pyruvate kinase: pyk (CVCAS_1300).
- Pyruvate <=> Acetyl-CoA. Pyruvate + CoA + NAD+ <=> Acetyl-CoA + CO2 + NADH + H+ (R00209, EC 1.2.1.104). Catalysed by pyruvate dehydrogenase E1 component subunit alpha: pdhA (CVCAS_0059); pyruvate dehydrogenase E1 component subunit beta: pdhB (CVCAS_0058); dihydrolipoyl dehydrogenase: pdhD; pyruvate dehydrogenase E2 component (dihydrolipoyllysine-residue acetyltransferase): pdhC (CVCAS_0057).
- Pyruvate <=> Acetyl-CoA. 2 Reduced ferredoxin + Acetyl-CoA + CO2 + 2 H+ <=> 2 Oxidized ferredoxin + Pyruvate + CoA (R01196, EC 1.2.7.1). Catalysed by pyruvate-ferredoxin/flavodoxin oxidoreductase: nifJ (CVCAS_0406).
- L-Tyrosine <=> 3-(4-Hydroxyphenyl)pyruvate. L-Tyrosine + 2-Oxoglutarate <=> 3-(4-Hydroxyphenyl)pyruvate + L-Glutamate (R00734, EC 2.6.1.9). Catalysed by histidinol-phosphate aminotransferase: hisC.
- Dimethylallyl diphosphate <=> tRNA containing 6-isopentenyladenosine. Dimethylallyl diphosphate + tRNA adenine <=> Diphosphate + tRNA containing 6-isopentenyladenosine (R01122, EC 2.5.1.75). Catalysed by tRNA dimethylallyltransferase: miaA (CVCAS_0536).
- Menaquinone <=> Menaquinol. Menaquinone + H+ + NADH <=> Menaquinol + NAD+ (R02964, EC 1.6.5.2). Catalysed by NAD(P)H dehydrogenase (quinone): yweD (CVCAS_2199).
- Phylloquinol <=> Phylloquinone. Phylloquinone + NADH + H+ <=> Phylloquinol + NAD+ (R03816, EC 1.6.5.2). Catalysed by NAD(P)H dehydrogenase (quinone): yweD.
- (S)-2-Acetolactate <=> (R)-Acetoin. (S)-2-Acetolactate <=> (R)-Acetoin + CO2 (R02948, EC 4.1.1.5). Catalysed by acetolactate decarboxylase: aldC (CVCAS_1080), aldB (CVCAS_1194).
- Diacetyl <=> (S)-Acetoin. Diacetyl + NADH + H+ <=> (S)-Acetoin + NAD+ (R09078, EC 1.1.1.304). Catalysed by meso-butanediol dehydrogenase / (S,S)-butanediol dehydrogenase / diacetyl reductase: butA (CVCAS_0859).
- L-Valine <=> 3-Methyl-2-oxobutanoic acid. L-Valine + Pyruvate <=> 3-Methyl-2-oxobutanoic acid + L-Alanine (R01215, EC 2.6.1.66). Catalysed by alanine-synthesizing transaminase: aspC (CVCAS_0138).
- 2-Oxoglutarate <=> Succinyl-CoA. 2-Oxoglutarate + CoA + NAD+ <=> Succinyl-CoA + CO2 + NADH + H+ (R08549, EC 1.2.1.105). Catalysed by dihydrolipoyl dehydrogenase: pdhD.
- L-Glutamate <=> 2-Oxoglutarate. 2 L-Glutamate + NADP+ <=> L-Glutamine + 2-Oxoglutarate + NADPH + H+ (R00114, EC 1.4.1.13). Catalysed by glutamate synthase (NADPH) large chain: gltB (CVCAS_1252); glutamate synthase (NADPH) small chain: gltD (CVCAS_1251).
- L-Glutamate <=> L-Glutamyl 5-phosphate. ATP + L-Glutamate <=> ADP + L-Glutamyl 5-phosphate (R00239, EC 2.7.2.11). Catalysed by glutamate 5-kinase: proB (CVCAS_1517).
- L-Glutamate <=> N-Acetyl-L-glutamate. Acetyl-CoA + L-Glutamate <=> CoA + N-Acetyl-L-glutamate (R00259, EC 2.3.1.1). Catalysed by glutamate N-acetyltransferase / amino-acid N-acetyltransferase: argJ (CVCAS_0763).
- N-Acetyl-L-glutamate <=> N-Acetyl-L-glutamate 5-phosphate. ATP + N-Acetyl-L-glutamate <=> ADP + N-Acetyl-L-glutamate 5-phosphate (R02649, EC 2.7.2.8). Catalysed by acetylglutamate kinase: argB (CVCAS_0765).
- 3-Phospho-D-glycerate <=> 3-Phospho-D-glyceroyl phosphate. ATP + 3-Phospho-D-glycerate <=> ADP + 3-Phospho-D-glyceroyl phosphate (R01512, EC 2.7.2.3). Catalysed by phosphoglycerate kinase: pgk (CVCAS_0226).
- 3-Phospho-D-glycerate <=> 3-Phosphonooxypyruvate. 3-Phospho-D-glycerate + NAD+ <=> 3-Phosphonooxypyruvate + NADH + H+ (R01513, EC 1.1.1.95). Catalysed by D-3-phosphoglycerate dehydrogenase / 2-oxoglutarate reductase: serA (CVCAS_0514).
- L-Serine <=> Pyruvate. L-Serine <=> Pyruvate + Ammonia (R00220, EC 4.3.1.17, 4.3.1.19). Catalysed by L-serine dehydratase: sdaB (CVCAS_0788), sdaA (CVCAS_0789); threonine dehydratase: ilvA (CVCAS_1193).
- L-Serine <=> O-Phospho-L-serine. O-Phospho-L-serine + H2O <=> L-Serine + Orthophosphate (R00582, EC 3.1.3.3). Catalysed by phosphoserine phosphatase: serB (CVCAS_0515).
- O-Phospho-L-serine <=> 3-Phosphonooxypyruvate. O-Phospho-L-serine + 2-Oxoglutarate <=> 3-Phosphonooxypyruvate + L-Glutamate (R04173, EC 2.6.1.52). Catalysed by phosphoserine aminotransferase: serC (CVCAS_0513).
- L-Cystathionine <=> L-Homocysteine. L-Cystathionine + H2O <=> L-Homocysteine + Ammonia + Pyruvate (R01286, EC 4.4.1.13). Catalysed by cysteine-S-conjugate beta-lyase: cblB (CVCAS_0745); cysteine-S-conjugate beta-lyase: ytjE (CVCAS_1916).
- 2-(2'-Methylthio)ethylmalic acid <=> 3-(2'-Methylthio)ethylmalic acid (R08620, EC 4.2.1.170). Catalysed by 3-isopropylmalate/(R)-2-methylmalate dehydratase large subunit: leuC.
- 2-Oxo-5-methylthiopentanoic acid <=> Homomethionine. 2-Oxo-5-methylthiopentanoic acid + L-Amino acid <=> Homomethionine + 2-Oxo acid (R08622, EC 2.6.1.-). Catalysed by branched-chain amino acid aminotransferase: bcaT.
- L-Homocysteine <=> L-Methionine. 5-Methyltetrahydropteroyltri-L-glutamate + L-Homocysteine <=> Tetrahydropteroyltri-L-glutamate + L-Methionine (R04405, EC 2.1.1.14). Catalysed by 5-methyltetrahydropteroyltriglutamate--homocysteine methyltransferase: metE2 (CVCAS_1221).
- D-Glycerate <=> 2-Phospho-D-glycerate. D-Glycerate + ATP <=> 2-Phospho-D-glycerate + ADP (R08572, EC 2.7.1.165). Catalysed by glycerate 2-kinase: yihF (CVCAS_0817).
- 2-Phospho-D-glycerate <=> Phosphoenolpyruvate. 2-Phospho-D-glycerate <=> Phosphoenolpyruvate + H2O (R00658, EC 4.2.1.11). Catalysed by enolase 1/2/3: enoA (CVCAS_0258), eno (CVCAS_0554).
- 2-Phospho-D-glycerate <=> 3-Phospho-D-glycerate (R01518, EC 5.4.2.11). Catalysed by 2,3-bisphosphoglycerate-dependent phosphoglycerate mutase: pmg (CVCAS_0321), yrgI (CVCAS_1624).
- Ammonia <=> Carbamoyl phosphate. ATP + Ammonia + HCO3- <=> ADP + Carbamoyl phosphate + H2O (R00150, EC 2.7.2.2). Catalysed by carbamate kinase: arcC1 (CVCAS_1605), arcC2 (CVCAS_2020), arcC3 (CVCAS_2021).
- Ammonia <=> L-Glutamine. L-Glutamine + H2O <=> L-Glutamate + Ammonia (R00256, EC 3.5.1.2, 6.3.5.5). Catalysed by carbamoyl-phosphate synthase large subunit: carB; carbamoyl-phosphate synthase small subunit: carA; phosphoribosylformylglycinamidine synthase subunit PurQ / glutaminase: purQ (CVCAS_1437).
- L-Proline <=> (S)-1-Pyrroline-5-carboxylate. L-Proline + NAD+ <=> (S)-1-Pyrroline-5-carboxylate + NADH + H+ (R01248, EC 1.5.1.2). Catalysed by pyrroline-5-carboxylate reductase: proC (CVCAS_1824).
- L-Proline <=> (S)-1-Pyrroline-5-carboxylate. L-Proline + NADP+ <=> (S)-1-Pyrroline-5-carboxylate + NADPH + H+ (R01251, EC 1.5.1.2). Catalysed by pyrroline-5-carboxylate reductase: proC.
- ATP + Glycerol <=> ADP + sn-Glycerol 3-phosphate (R00847, EC 2.7.1.30). Catalysed by glycerol kinase: glpK (CVCAS_1212).
- Phosphatidate <=> CDP-diacylglycerol. CTP + Phosphatidate <=> Diphosphate + CDP-diacylglycerol (R01799, EC 2.7.7.41). Catalysed by phosphatidate cytidylyltransferase: cdsA (CVCAS_2165).
- Phosphatidate <=> 1-Acyl-sn-glycerol 3-phosphate. Phosphatidate + CoA <=> 1-Acyl-sn-glycerol 3-phosphate + Acyl-CoA (R02241, EC 2.3.1.51). Catalysed by 1-acyl-sn-glycerol-3-phosphate acyltransferase: ybbE (CVCAS_0098).
- 1,2-Diacyl-sn-glycerol <=> Phosphatidate. ATP + 1,2-Diacyl-sn-glycerol <=> ADP + Phosphatidate (R02240, EC 2.7.1.107). Catalysed by diacylglycerol kinase (ATP): yecE (CVCAS_0404).
- L-Glutamate 5-semialdehyde <=> L-Glutamyl 5-phosphate. L-Glutamate 5-semialdehyde + Orthophosphate + NADP+ <=> L-Glutamyl 5-phosphate + NADPH + H+ (R03313, EC 1.2.1.41). Catalysed by glutamate-5-semialdehyde dehydrogenase: proA (CVCAS_1516).
- N-Acetyl-L-glutamate 5-semialdehyde <=> N-Acetyl-L-glutamate 5-phosphate. N-Acetyl-L-glutamate 5-semialdehyde + Orthophosphate + NADP+ <=> N-Acetyl-L-glutamate 5-phosphate + NADPH + H+ (R03443, EC 1.2.1.38). Catalysed by N-acetyl-gamma-glutamyl-phosphate reductase: argC (CVCAS_0762).
- sn-Glycerol 3-phosphate <=> Glycerone phosphate. sn-Glycerol 3-phosphate + NAD+ <=> Glycerone phosphate + NADH + H+ (R00842, EC 1.1.1.94). Catalysed by glycerol-3-phosphate dehydrogenase (NAD(P)+): gpsA (CVCAS_1305).
- sn-Glycerol 3-phosphate <=> Glycerone phosphate. sn-Glycerol 3-phosphate + NADP+ <=> Glycerone phosphate + NADPH + H+ (R00844, EC 1.1.1.94). Catalysed by glycerol-3-phosphate dehydrogenase (NAD(P)+): gpsA.
- sn-Glycerol 3-phosphate <=> Glycerone phosphate. sn-Glycerol 3-phosphate + Oxygen <=> Glycerone phosphate + Hydrogen peroxide (R00846, EC 1.1.3.21). Catalysed by alpha-glycerophosphate oxidase: glpD (CVCAS_1211).
- sn-Glycerol 3-phosphate <=> 1-Acyl-sn-glycerol 3-phosphate. Acyl phosphate + sn-Glycerol 3-phosphate <=> 1-Acyl-sn-glycerol 3-phosphate + Orthophosphate (R12241, EC 2.3.1.275). Catalysed by acyl phosphate:glycerol-3-phosphate acyltransferase: ykaC (CVCAS_0944).
- D-Ribulose 5-phosphate <=> D-Xylulose 5-phosphate (R01529, EC 5.1.3.1). Catalysed by ribulose-phosphate 3-epimerase: rpe (CVCAS_1924).
- 2-Polyprenyl-6-methoxy-1,4-benzoquinone <=> 2-Polyprenyl-3-methyl-6-methoxy-1,4-benzoquinone. 2-Polyprenyl-6-methoxy-1,4-benzoquinone + S-Adenosyl-L-methionine <=> 2-Polyprenyl-3-methyl-6-methoxy-1,4-benzoquinone + S-Adenosyl-L-homocysteine (R08774). Catalysed by demethylmenaquinone methyltransferase / 2-methoxy-6-polyprenyl-1,4-benzoquinol methylase: ubiE.
- D-Fructose 6-phosphate <=> D-Fructose 1,6-bisphosphate. ATP + D-Fructose 6-phosphate <=> ADP + D-Fructose 1,6-bisphosphate (R00756, EC 2.7.1.11). Catalysed by 6-phosphofructokinase 1: pfk (CVCAS_1301).
- D-Fructose 1,6-bisphosphate <=> Glycerone phosphate + D-Glyceraldehyde 3-phosphate (R01068, EC 4.1.2.13). Catalysed by fructose-bisphosphate aldolase, class II: fbaA (CVCAS_1908).
- D-Glyceraldehyde 3-phosphate <=> Glycerone phosphate (R01015, EC 5.3.1.1). Catalysed by triosephosphate isomerase (TIM): tpiA (CVCAS_1105).
- D-Glyceraldehyde 3-phosphate <=> 3-Phospho-D-glyceroyl phosphate. D-Glyceraldehyde 3-phosphate + Orthophosphate + NAD+ <=> 3-Phospho-D-glyceroyl phosphate + NADH + H+ (R01061, EC 1.2.1.12). Catalysed by glyceraldehyde 3-phosphate dehydrogenase (phosphorylating): gapA (CVCAS_0468), gapB (CVCAS_2332).
- D-Glyceraldehyde 3-phosphate + D-Fructose 6-phosphate <=> D-Erythrose 4-phosphate + D-Xylulose 5-phosphate. D-Fructose 6-phosphate + D-Glyceraldehyde 3-phosphate <=> D-Erythrose 4-phosphate + D-Xylulose 5-phosphate (R01067, EC 2.2.1.1). Catalysed by transketolase: tkt (CVCAS_1533).
- D-Glyceraldehyde 3-phosphate + Sedoheptulose 7-phosphate <=> D-Xylulose 5-phosphate + D-Ribose 5-phosphate. Sedoheptulose 7-phosphate + D-Glyceraldehyde 3-phosphate <=> D-Ribose 5-phosphate + D-Xylulose 5-phosphate (R01641, EC 2.2.1.1). Catalysed by transketolase: tkt.
- D-Ribose 5-phosphate <=> 5-Phospho-alpha-D-ribose 1-diphosphate. ATP + D-Ribose 5-phosphate <=> AMP + 5-Phospho-alpha-D-ribose 1-diphosphate (R01049, EC 2.7.6.1). Catalysed by ribose-phosphate pyrophosphokinase: prsA1 (CVCAS_0778), prsB (CVCAS_1794).
- D-Ribose 5-phosphate <=> D-Ribulose 5-phosphate (R01056, EC 5.3.1.6). Catalysed by ribose 5-phosphate isomerase A: rpiA (CVCAS_2318).
- D-Fructose 6-phosphate <=> D-Fructose 1,6-bisphosphate. D-Fructose 1,6-bisphosphate + H2O <=> D-Fructose 6-phosphate + Orthophosphate (R00762, EC 3.1.3.11). Catalysed by fructose-1,6-bisphosphatase III: fbp (CVCAS_0238).
- 2-Oxoadipate <=> Glutaryl-CoA. 2-Oxoadipate + CoA + NAD+ <=> Glutaryl-CoA + CO2 + NADH + H+ (R01933, EC 1.2.1.-). Catalysed by dihydrolipoyl dehydrogenase: pdhD.
- Indole <=> L-Tryptophan. L-Serine + Indole <=> L-Tryptophan + H2O (R00674, EC 4.2.1.20). Catalysed by tryptophan synthase alpha chain: trpA; tryptophan synthase beta chain: trpB.
- L-Arginine <=> L-Citrulline. L-Arginine + H2O <=> L-Citrulline + Ammonia (R00552, EC 3.5.3.6). Catalysed by arginine deiminase: arcA (CVCAS_2024).
- Agmatine <=> N-Carbamoylputrescine. Agmatine + H2O <=> N-Carbamoylputrescine + Ammonia (R01416, EC 3.5.3.12). Catalysed by agmatine deiminase: yrfC (CVCAS_1606).
- Prephenate <=> 3-(4-Hydroxyphenyl)pyruvate. Prephenate + NAD+ <=> 3-(4-Hydroxyphenyl)pyruvate + CO2 + NADH + H+ (R01728, EC 1.3.1.12). Catalysed by prephenate dehydrogenase: tyrA (CVCAS_1674).
- Isocitrate <=> Oxalosuccinate. Isocitrate + NADP+ <=> Oxalosuccinate + NADPH + H+ (R01899, EC 1.1.1.42). Catalysed by isocitrate dehydrogenase: icd (CVCAS_0569).
- Oxalosuccinate <=> 2-Oxoglutarate. Oxalosuccinate <=> 2-Oxoglutarate + CO2 (R00268, EC 1.1.1.42). Catalysed by isocitrate dehydrogenase: icd.
- alpha-D-Glucose 6-phosphate <=> beta-D-Glucose 6-phosphate (R02739, EC 5.3.1.9). Catalysed by glucose-6-phosphate isomerase: pgi (CVCAS_2197).
- beta-D-Glucose 6-phosphate <=> D-Glucono-1,5-lactone 6-phosphate. beta-D-Glucose 6-phosphate + NADP+ <=> D-Glucono-1,5-lactone 6-phosphate + NADPH + H+ (R02736, EC 1.1.1.363, 1.1.1.49). Catalysed by glucose-6-phosphate 1-dehydrogenase: zwf (CVCAS_2265).
- D-Glucono-1,5-lactone 6-phosphate <=> 6-Phospho-D-gluconate. D-Glucono-1,5-lactone 6-phosphate + H2O <=> 6-Phospho-D-gluconate (R02035, EC 3.1.1.31). Catalysed by 6-phosphogluconolactonase: ywcC (CVCAS_2183).
- 6-Phospho-D-gluconate <=> D-Ribulose 5-phosphate. 6-Phospho-D-gluconate + NADP+ <=> D-Ribulose 5-phosphate + CO2 + NADPH + H+ (R01528, EC 1.1.1.44). Catalysed by 6-phosphogluconate dehydrogenase: gnd (CVCAS_0531), gntZ (CVCAS_2213).
- 6-Phospho-D-gluconate <=> D-Ribulose 5-phosphate. 6-Phospho-D-gluconate + NAD+ <=> D-Ribulose 5-phosphate + CO2 + NADH + H+ (R10221, EC 1.1.1.343). Catalysed by 6-phosphogluconate dehydrogenase: gnd, gntZ.
- beta-D-Glucose 6-phosphate <=> D-Glucono-1,5-lactone 6-phosphate. beta-D-Glucose 6-phosphate + NAD+ <=> D-Glucono-1,5-lactone 6-phosphate + NADH + H+ (R10907, EC 1.1.1.363). Catalysed by glucose-6-phosphate 1-dehydrogenase: zwf.
- alpha-D-Glucose 6-phosphate <=> beta-D-Fructose 6-phosphate (R02740, EC 5.3.1.9). Catalysed by glucose-6-phosphate isomerase: pgi.
- alpha-D-Glucose 6-phosphate <=> D-Fructose 6-phosphate (R13199, EC 5.3.1.9). Catalysed by glucose-6-phosphate isomerase: pgi.
- D-Glucose 6-phosphate <=> D-Glucose. ATP + D-Glucose <=> ADP + D-Glucose 6-phosphate (R00299, EC 2.7.1.2). Catalysed by glucokinase: glk (CVCAS_2012).
- D-Gluconic acid <=> 6-Phospho-D-gluconate. ATP + D-Gluconic acid <=> ADP + 6-Phospho-D-gluconate (R01737, EC 2.7.1.12). Catalysed by gluconokinase: gntK (CVCAS_2212).
- D-Glucose 6-phosphate <=> D-Fructose 6-phosphate (R00771, EC 5.3.1.9). Catalysed by glucose-6-phosphate isomerase: pgi.
- 1D-myo-Inositol 3-phosphate <=> myo-Inositol. 1D-myo-Inositol 3-phosphate + H2O <=> myo-Inositol + Orthophosphate (R01187, EC 3.1.3.25). Catalysed by myo-inositol-1(or 4)-monophosphatase: yfdE (CVCAS_0457).
- Starch <=> D-Glucose 1-phosphate. Starch + Orthophosphate <=> Amylose + D-Glucose 1-phosphate (R02111, EC 2.4.1.1). Catalysed by glycogen phosphorylase: glgP (CVCAS_0654); 4-alpha-glucanotransferase: ygjD (CVCAS_0650).
- Starch <=> Maltose + Dextrin. Starch <=> Dextrin + Maltose (R02112, EC 3.2.1.1, 3.2.1.133). Catalysed by alpha-amylase: amyL (CVCAS_1217), amyY (CVCAS_1588); cyclomaltodextrinase / maltogenic alpha-amylase / neopullulanase: dexC (CVCAS_1592).
- Maltodextrin <=> Maltose. Maltodextrin + H2O <=> Maltose (R11262, EC 3.2.1.1, 3.2.1.133). Catalysed by alpha-amylase: amyL, amyY; cyclomaltodextrinase / maltogenic alpha-amylase / neopullulanase: dexC.
- L-Homoserine <=> O-Succinyl-L-homoserine. Succinyl-CoA + L-Homoserine <=> CoA + O-Succinyl-L-homoserine (R01777, EC 2.3.1.46). Catalysed by homoserine O-succinyltransferase/O-acetyltransferase: metA (CVCAS_1918).
- O-Succinyl-L-homoserine <=> Succinate + L-Cystathionine. O-Succinyl-L-homoserine + L-Cysteine <=> L-Cystathionine + Succinate (R03260, EC 2.5.1.48). Catalysed by cystathionine gamma-synthase: metB1 (CVCAS_1917).
- L-Threonine <=> 2-Oxobutanoate. L-Threonine <=> 2-Oxobutanoate + Ammonia (R00996, EC 4.3.1.19). Catalysed by threonine dehydratase: ilvA.
- Penicillin <=> 6-Aminopenicillanate. Penicillin + H2O <=> Carboxylate + 6-Aminopenicillanate (R02170, EC 3.5.1.11). Catalysed by penicillin V amidase: pacA (CVCAS_1106), pacB (CVCAS_1771).
- Fe-coproporphyrin III <=> Coproporphyrin III. Fe-coproporphyrin III + 2 H+ <=> Coproporphyrin III + Fe2+ (R11329, EC 4.99.1.9). Catalysed by protoporphyrin/coproporphyrin ferrochelatase: hemH.
- Aminofructose 6-phosphate <=> Iminoerythrose 4-phosphate. Aminofructose 6-phosphate + D-Ribose 5-phosphate <=> Iminoerythrose 4-phosphate + Sedoheptulose 7-phosphate (R06590, EC 2.2.1.1). Catalysed by transketolase: tkt.
- AMP <=> ADP. ATP + AMP <=> 2 ADP (R00127, EC 2.7.4.3). Catalysed by adenylate kinase: adk (CVCAS_2061).
- IMP <=> 1-(5'-Phosphoribosyl)-5-formamido-4-imidazolecarboxamide. IMP + H2O <=> 1-(5'-Phosphoribosyl)-5-formamido-4-imidazolecarboxamide (R01127, EC 3.5.4.10). Catalysed by phosphoribosylaminoimidazolecarboxamide formyltransferase / IMP cyclohydrolase: purH (CVCAS_1423).
- IMP <=> Xanthosine 5'-phosphate. IMP + NAD+ + H2O <=> Xanthosine 5'-phosphate + NADH + H+ (R01130, EC 1.1.1.205). Catalysed by IMP dehydrogenase: guaB (CVCAS_0202).
- Xanthosine 5'-phosphate <=> Xanthine. Xanthosine 5'-phosphate + Diphosphate <=> Xanthine + 5-Phospho-alpha-D-ribose 1-diphosphate (R02142, EC 2.4.2.22, 2.4.2.8). Catalysed by hypoxanthine phosphoribosyltransferase: hpt (CVCAS_0021), hprT (CVCAS_1425); xanthine phosphoribosyltransferase: xpt (CVCAS_1117).
- Xanthosine 5'-phosphate <=> Xanthosine. Xanthosine 5'-phosphate + H2O <=> Xanthosine + Orthophosphate (R02719, EC 3.1.3.5). Catalysed by 5'-nucleotidase: nucA (CVCAS_1067).
- Xanthosine <=> Xanthine. Xanthosine + Orthophosphate <=> Xanthine + alpha-D-Ribose 1-phosphate (R02297, EC 2.4.2.1). Catalysed by purine-nucleoside phosphorylase: deoD (CVCAS_0896).
- L-Asparagine <=> L-Aspartate. L-Asparagine + H2O <=> L-Aspartate + Ammonia (R00485, EC 3.5.1.1). Catalysed by L-asparaginase: ansB (CVCAS_0698).
- L-Asparagine <=> L-Aspartate. ATP + L-Aspartate + L-Glutamine + H2O <=> AMP + Diphosphate + L-Asparagine + L-Glutamate (R00578, EC 6.3.5.4). Catalysed by asparagine synthase (glutamine-hydrolysing): asnB (CVCAS_0339), asnH (CVCAS_2271).
- N-Acetylornithine <=> L-Ornithine. N-Acetylornithine + H2O <=> Acetate + L-Ornithine (R00669, EC 3.5.1.16). Catalysed by acetylornithine deacetylase: argE (CVCAS_0473).
- (S)-Lactate <=> Pyruvate. (S)-Lactate + NAD+ <=> Pyruvate + NADH + H+ (R00703, EC 1.1.1.27). Catalysed by L-lactate dehydrogenase: ldhB (CVCAS_0359), ldhX (CVCAS_1100), ldh (CVCAS_1299).
- Ethanol <=> Acetaldehyde. Ethanol + NAD+ <=> Acetaldehyde + NADH + H+ (R00754, EC 1.1.1.1). Catalysed by acetaldehyde dehydrogenase / alcohol dehydrogenase: adhE (CVCAS_2184); alcohol dehydrogenase, propanol-preferring: adhA (CVCAS_1741).
- 5-Phosphoribosylamine <=> 5-Phospho-alpha-D-ribose 1-diphosphate. 5-Phosphoribosylamine + Diphosphate + L-Glutamate <=> L-Glutamine + 5-Phospho-alpha-D-ribose 1-diphosphate + H2O (R01072, EC 2.4.2.14). Catalysed by amidophosphoribosyltransferase: purF (CVCAS_1434).
- L-Leucine <=> 4-Methyl-2-oxopentanoate. L-Leucine + 2-Oxoglutarate <=> 4-Methyl-2-oxopentanoate + L-Glutamate (R01090, EC 2.6.1.42). Catalysed by branched-chain amino acid aminotransferase: bcaT.
- alpha-D-Glucose <=> beta-D-Glucose (R01602, EC 5.1.3.3). Catalysed by aldose 1-epimerase: xylM (CVCAS_1412), galM (CVCAS_1970).
- beta-D-Glucose <=> beta-D-Glucose 6-phosphate. ATP + beta-D-Glucose <=> ADP + beta-D-Glucose 6-phosphate (R01600, EC 2.7.1.2). Catalysed by glucokinase: glk.
- Apo-[acyl-carrier protein] <=> Acyl-carrier protein. CoA + Apo-[acyl-carrier protein] <=> Adenosine 3',5'-bisphosphate + Acyl-carrier protein (R01625, EC 2.7.8.7). Catalysed by holo-[acyl-carrier protein] synthase: acpS (CVCAS_0803).
- alpha-D-Glucose <=> alpha-D-Glucose 6-phosphate. ATP + alpha-D-Glucose <=> ADP + alpha-D-Glucose 6-phosphate (R01786, EC 2.7.1.2). Catalysed by glucokinase: glk.
- N-Acetylornithine <=> N-Acetyl-L-glutamate 5-semialdehyde. N-Acetylornithine + 2-Oxoglutarate <=> N-Acetyl-L-glutamate 5-semialdehyde + L-Glutamate (R02283, EC 2.6.1.11). Catalysed by acetylornithine/N-succinyldiaminopimelate aminotransferase: argD (CVCAS_0764).
- N6-Acetyl-LL-2,6-diaminoheptanedioate <=> LL-2,6-Diaminoheptanedioate. N6-Acetyl-LL-2,6-diaminoheptanedioate + H2O <=> Acetate + LL-2,6-Diaminoheptanedioate (R02733, EC 3.5.1.47). Catalysed by N-acetyldiaminopimelate deacetylase: yciA (CVCAS_0265).
- (R,R)-Butane-2,3-diol <=> (R)-Acetoin. (R,R)-Butane-2,3-diol + NAD+ <=> (R)-Acetoin + NADH + H+ (R02946, EC 1.1.1.4). Catalysed by meso-butanediol dehydrogenase / (S,S)-butanediol dehydrogenase / diacetyl reductase: butA.
- (S,S)-Butane-2,3-diol <=> (S)-Acetoin. (S,S)-Butane-2,3-diol + NAD+ <=> (S)-Acetoin + NADH + H+ (R03707, EC 1.1.1.76). Catalysed by meso-butanediol dehydrogenase / (S,S)-butanediol dehydrogenase / diacetyl reductase: butA.
- 5-Phosphoribosylamine <=> 5'-Phosphoribosylglycinamide. ATP + 5-Phosphoribosylamine + Glycine <=> ADP + Orthophosphate + 5'-Phosphoribosylglycinamide (R04144, EC 6.3.4.13). Catalysed by phosphoribosylamine---glycine ligase: purD (CVCAS_1418).
- 5'-Phosphoribosylglycinamide <=> 5'-Phosphoribosyl-N-formylglycinamide. 10-Formyltetrahydrofolate + 5'-Phosphoribosylglycinamide <=> Tetrahydrofolate + 5'-Phosphoribosyl-N-formylglycinamide (R04325, EC 2.1.2.2). Catalysed by phosphoribosylglycinamide formyltransferase 1: purN (CVCAS_1429).
- 5'-Phosphoribosyl-N-formylglycinamide <=> 2-(Formamido)-N1-(5'-phosphoribosyl)acetamidine. ATP + 5'-Phosphoribosyl-N-formylglycinamide + L-Glutamine + H2O <=> ADP + Orthophosphate + 2-(Formamido)-N1-(5'-phosphoribosyl)acetamidine + L-Glutamate (R04463, EC 6.3.5.3). Catalysed by phosphoribosylformylglycinamidine synthase subunit PurS: purS (CVCAS_1438); phosphoribosylformylglycinamidine synthase subunit PurQ / glutaminase: purQ; phosphoribosylformylglycinamidine synthase subunit PurL: purL (CVCAS_1436).
- 2-(Formamido)-N1-(5'-phosphoribosyl)acetamidine <=> Aminoimidazole ribotide. ATP + 2-(Formamido)-N1-(5'-phosphoribosyl)acetamidine <=> ADP + Orthophosphate + Aminoimidazole ribotide (R04208, EC 6.3.3.1). Catalysed by phosphoribosylformylglycinamidine cyclo-ligase: purM (CVCAS_1430).
- Aminoimidazole ribotide <=> 5-Carboxyamino-1-(5-phospho-D-ribosyl)imidazole. ATP + Aminoimidazole ribotide + HCO3- <=> ADP + Orthophosphate + 5-Carboxyamino-1-(5-phospho-D-ribosyl)imidazole (R07404, EC 6.3.4.18). Catalysed by 5-(carboxyamino)imidazole ribonucleotide synthase: purK (CVCAS_1416).
- 5-Carboxyamino-1-(5-phospho-D-ribosyl)imidazole <=> 1-(5-Phospho-D-ribosyl)-5-amino-4-imidazolecarboxylate (R07405, EC 5.4.99.18). Catalysed by 5-(carboxyamino)imidazole ribonucleotide mutase: purE (CVCAS_1417).
- 1-(5-Phospho-D-ribosyl)-5-amino-4-imidazolecarboxylate <=> 1-(5'-Phosphoribosyl)-5-amino-4-(N-succinocarboxamide)-imidazole. ATP + 1-(5-Phospho-D-ribosyl)-5-amino-4-imidazolecarboxylate + L-Aspartate <=> ADP + Orthophosphate + 1-(5'-Phosphoribosyl)-5-amino-4-(N-succinocarboxamide)-imidazole (R04591, EC 6.3.2.6). Catalysed by phosphoribosylaminoimidazole-succinocarboxamide synthase: purC (CVCAS_1439).
- 1-(5'-Phosphoribosyl)-5-amino-4-(N-succinocarboxamide)-imidazole <=> 1-(5'-Phosphoribosyl)-5-amino-4-imidazolecarboxamide. 1-(5'-Phosphoribosyl)-5-amino-4-(N-succinocarboxamide)-imidazole <=> Fumarate + 1-(5'-Phosphoribosyl)-5-amino-4-imidazolecarboxamide (R04559, EC 4.3.2.2). Catalysed by adenylosuccinate lyase: purB (CVCAS_1550).
- 1-(5'-Phosphoribosyl)-5-amino-4-imidazolecarboxamide <=> 1-(5'-Phosphoribosyl)-5-formamido-4-imidazolecarboxamide. 10-Formyltetrahydrofolate + 1-(5'-Phosphoribosyl)-5-amino-4-imidazolecarboxamide <=> Tetrahydrofolate + 1-(5'-Phosphoribosyl)-5-formamido-4-imidazolecarboxamide (R04560, EC 2.1.2.3). Catalysed by phosphoribosylaminoimidazolecarboxamide formyltransferase / IMP cyclohydrolase: purH.
- N6-Acetyl-LL-2,6-diaminoheptanedioate <=> N-Acetyl-L-2-amino-6-oxopimelate. N6-Acetyl-LL-2,6-diaminoheptanedioate + 2-Oxoglutarate <=> N-Acetyl-L-2-amino-6-oxopimelate + L-Glutamate (R04467, EC 2.6.1.-). Catalysed by aminotransferase: araT (CVCAS_0051).
- 2-Octaprenyl-6-methoxy-1,4-benzoquinone <=> 2-Octaprenyl-3-methyl-6-methoxy-1,4-benzoquinone. 2-Octaprenyl-6-methoxy-1,4-benzoquinone + S-Adenosyl-L-methionine <=> 2-Octaprenyl-3-methyl-6-methoxy-1,4-benzoquinone + S-Adenosyl-L-homocysteine (R04990). Catalysed by demethylmenaquinone methyltransferase / 2-methoxy-6-polyprenyl-1,4-benzoquinol methylase: ubiE.
- meso-2,3-Butanediol <=> (R)-Acetoin. meso-2,3-Butanediol + NAD+ <=> (R)-Acetoin + NADH + H+ (R10505, EC 1.1.1.-). Catalysed by meso-butanediol dehydrogenase / (S,S)-butanediol dehydrogenase / diacetyl reductase: butA.
- Links Sinigrin and Sinigrin-6-phosphate. Sinigrin + Protein N(pi)-phospho-L-histidine <=> Sinigrin-6-phosphate + Protein histidine (R13791, EC 2.7.1.-). Catalysed by beta-glucoside PTS system EIICBA component: yedF (CVCAS_0412), ptbA (CVCAS_1367).
- UDP-glucose <=> D-Glucose 1-phosphate. UTP + D-Glucose 1-phosphate <=> Diphosphate + UDP-glucose (R00289, EC 2.7.7.9). Catalysed by UTP--glucose-1-phosphate uridylyltransferase: hasC (CVCAS_1306).
- D-Fructose <=> D-Fructose 6-phosphate. ATP + D-Fructose <=> ADP + D-Fructose 6-phosphate (R00760, EC 2.7.1.4). Catalysed by fructokinase: scrK (CVCAS_0603), fruK (CVCAS_1393).
- Sucrose <=> D-Fructose. Sucrose + H2O <=> D-Fructose + D-Glucose (R00801, EC 3.2.1.20, 3.2.1.26). Catalysed by alpha-glucosidase: agl (CVCAS_1587); beta-fructofuranosidase: scrB (CVCAS_0601).
- Enzyme N6-(dihydrolipoyl)lysine + NAD+ <=> Enzyme N6-(lipoyl)lysine + NADH + H+ (R07618, EC 1.8.1.4). Catalysed by dihydrolipoyl dehydrogenase: pdhD.
- Sinigrin-6-phosphate + H2O <=> Allyl isothiocyanate + Sulfate + D-Glucose 6-phosphate (R13792, EC 3.2.1.86). Catalysed by 6-phospho-beta-glucosidase: bglS (CVCAS_0155), bglA (CVCAS_0401), pbg (CVCAS_0783), bglH (CVCAS_1366), ypcA (CVCAS_1395), arb (CVCAS_1580).

Other genes on the map:
- plsX (CVCAS_0066): glycerol-3-phosphate acyltransferase PlsX [K03621; EC 2.3.1.274]

Modules complete in this genome:
- Valine/isoleucine biosynthesis, pyruvate => valine / 2-oxobutanoate => isoleucine (M00019)
- Cysteine biosynthesis, serine => cysteine (M00021)
- Tryptophan biosynthesis, chorismate => tryptophan (M00023)
- Riboflavin biosynthesis, plants and bacteria, GTP => riboflavin/FMN/FAD (M00125)
- C10-C20 isoprenoid biosynthesis, bacteria (M00364)
- Histidine biosynthesis, PRPP => histidine (M00026)
- Menaquinone biosynthesis, chorismate (+ polyprenyl-PP) => menaquinol (M00116)
- Threonine biosynthesis, aspartate => homoserine => threonine (M00018)
- Leucine biosynthesis, 2-oxoisovalerate => 2-oxoisocaproate (M00432)
- dTDP-L-Rha biosynthesis, Glc-1P => dTDP-L-Rha (M00793)
